PWY-8184 in an organism or community that the file does not name
Subsystem of BL (cumbof/muODE), a genome-scale metabolic model of an organism or community that the file does not name. It holds 3 reactions and 1 gene.

1. L-Leucine:2-oxoglutarate aminotransferase (rxn00806_c0), EC 2.6.1.42
   2-Oxoglutarate + L-Leucine <=> L-Glutamate + 4MOP  (cytosol)
   Genes: CP001095_1_1625

2. L-Valine:2-oxoglutarate aminotransferase (rxn00903_c0), EC 2.6.1.42
   2-Oxoglutarate + L-Valine <=> L-Glutamate + 3-Methyl-2-oxobutanoate  (cytosol)
   Genes: CP001095_1_1625

3. L-Isoleucine:2-oxoglutarate aminotransferase (rxn01575_c0), EC 2.6.1.42
   2-Oxoglutarate + L-Isoleucine <=> L-Glutamate + 3MOP  (cytosol)
   Genes: CP001095_1_1625